blankName (QuantitativeBiology/ai-hackathon-humangem): Biopterin metabolism
Organism: Homo sapiens
27 reactions and 12 genes.

1. GTP 7,8-8,9-dihydrolase (MAR04160), EC 3.5.4.16
   GTP + H2O => 6-[(1S,2R)-1,2-dihydroxy-3-triphosphooxypropyl]-7,8-dihydropterin + formate + H+  (cytosol)
   Genes: GCH1
   Evidence: PMID 10727395

2. 2-amino-4-hydroxy-6-(erythro-1,2,3-trihydroxypropyl) dihydropteridine triphosphate lyase (MAR04163), EC 4.2.3.12
   6-[(1S,2R)-1,2-dihydroxy-3-triphosphooxypropyl]-7,8-dihydropterin => 6-pyruvoyltetrahydropterin + triphosphate  (cytosol)
   Genes: PTS
   Evidence: PMID 7493990

3. tetrahydrobiopterin:NADP+ oxidoreductase (6-pyruvoyltetrahydropterin-forming) (MAR04165), EC 1.1.1.153
   6-pyruvoyltetrahydropterin + 2 H+ + 2 NADPH <=> 2 NADP+ + tetrahydrobiopterin  (cytosol)
   Genes: SPR

4. 5,6,7,8-tetrahydrobiopterin:NADP+ oxidoreductase (MAR04523), EC 1.5.1.34
   dihydrobiopterin + H+ + NADPH <=> NADP+ + tetrahydrobiopterin  (cytosol)
   Genes: QDPR
   Evidence: PMID 7317032

5. L-Tryptophan, Tetrahydrobiopterin:Oxygen Oxidoreductase (5-Hydroxylating) (MAR02119), EC 1.14.16.4
   O2 + tetrahydrobiopterin + tryptophan => 5-hydroxy-L-tryptophan + dihydrobiopterin + H2O  (cytosol)
   Genes: TPH1 or TPH2

6. MAR08740
   5-methyl-THF + dihydrobiopterin => 5,10-methylene-THF + H+ + tetrahydrobiopterin  (cytosol)

7. 6-Lactoyl-5,6,7,8-tetrahydropterin:NADP+ 2'-oxidoreductase (MAR04166), EC 1.1.1.153, 1.1.1.220
   6-pyruvoyltetrahydropterin + H+ + NADPH => 6-lactoyl-5,6,7,8-tetrahydropterin + NADP+  (cytosol)
   Genes: SPR
   Evidence: PMID 1883349, 2511841

8. tetrahydrobiopterin:NADP+ oxidoreductase (MAR04167), EC 1.1.1.153
   6-lactoyl-5,6,7,8-tetrahydropterin + H+ + NADPH => NADP+ + tetrahydrobiopterin  (cytosol)
   Genes: SPR
   Evidence: PMID 1883349

9. 7,8-dihydroneopterin-3'-triphosphate phosphohydrolase (alkaline optimum) (MAR04816), EC 3.1.3.1
   6-[(1S,2R)-1,2-dihydroxy-3-triphosphooxypropyl]-7,8-dihydropterin + 3 H2O => dihydroneopterin + 2 H+ + 3 Pi  (cytosol)
   Genes: ALPL or ALPP or ALPG or ALPI
   Evidence: PMID 1730777

10. 2-amino-4-hydroxy-6-(erythro-1,2,3-trihydroxypropyl) dihydropteridine triphosphate hydrolase (MAR04817), EC 3.5.4.16
   2,5-diamino-6-(5-triphosphoryl-3,4-trihydroxy-2-oxopentyl)-amino-4-oxopyrimidine <=> 6-[(1S,2R)-1,2-dihydroxy-3-triphosphooxypropyl]-7,8-dihydropterin + H2O  (cytosol)
   Genes: GCH1
   Evidence: PMID 10727395

11. formamidopyrimidine nucleoside triphosphate amidohydrolase (MAR04833), EC 3.5.4.16
   2,5-diaminopyrimidine nucleoside triphosphate + formate + H+ <=> formamidopyrimidine nucleoside triphosphate + H2O  (cytosol)
   Genes: GCH1
   Evidence: PMID 10727395

12. GTP 7,8-8,9-dihydrolase (MAR04162), EC 3.5.4.16
   GTP + H2O => 6-[(1S,2R)-1,2-dihydroxy-3-triphosphooxypropyl]-7,8-dihydropterin + formate + H+  (nucleus)
   Genes: GCH1
   Evidence: PMID 10727395

13. 2-amino-4-hydroxy-6-(erythro-1,2,3-trihydroxypropyl) dihydropteridine triphosphate hydrolase (MAR04818), EC 3.5.4.16
   2,5-diamino-6-(5-triphosphoryl-3,4-trihydroxy-2-oxopentyl)-amino-4-oxopyrimidine <=> 6-[(1S,2R)-1,2-dihydroxy-3-triphosphooxypropyl]-7,8-dihydropterin + H2O  (nucleus)
   Genes: GCH1
   Evidence: PMID 10727395

14. 2-amino-4-hydroxy-6-(erythro-1,2,3-trihydroxypropyl) dihydropteridine triphosphate lyase (MAR08738), EC 4.2.3.12
   6-[(1S,2R)-1,2-dihydroxy-3-triphosphooxypropyl]-7,8-dihydropterin => 6-pyruvoyltetrahydropterin + triphosphate  (nucleus)
   Genes: PTS

15. tetrahydrobiopterin:NADP+ oxidoreductase (6-pyruvoyltetrahydropterin-forming) (MAR08739), EC 1.1.1.153
   6-pyruvoyltetrahydropterin + 2 H+ + 2 NADPH => 2 NADP+ + tetrahydrobiopterin  (nucleus)
   Genes: SPR

16. formamidopyrimidine nucleoside triphosphate amidohydrolase (MAR04834), EC 3.5.4.16
   2,5-diaminopyrimidine nucleoside triphosphate + formate + H+ <=> formamidopyrimidine nucleoside triphosphate + H2O  (nucleus)
   Genes: GCH1
   Evidence: PMID 10727395

17. GTP 8,9-hydrolase (MAR04169), EC 3.5.4.16
   GTP + H2O => formamidopyrimidine nucleoside triphosphate  (cytosol)
   Genes: GCH1
   Evidence: PMID 10727395

18. GTP 8,9-hydrolase (MAR04170), EC 3.5.4.16
   GTP + H2O => formamidopyrimidine nucleoside triphosphate  (nucleus)
   Genes: GCH1
   Evidence: PMID 10727395

19. MAR04539, EC 4.2.1.96
   4alpha-hydroxytetrahydrobiopterin <=> H2O + O2-4a-cyclic-tetrahydrobiopterin  (cytosol)
   Genes: PCBD2 or PCBD1
   Evidence: PMID 10727395, 8921004, 10727395, 10727395, 10727395

20. MAR04541, EC 4.2.1.96
   O2-4a-cyclic-tetrahydrobiopterin <=> quinonoid dihydrobiopterin  (cytosol)
   Genes: PCBD2 or PCBD1

21. 4a-hydroxytetrahydrobiopterin hydro-lyase (MAR04543), EC 4.2.1.96
   4alpha-hydroxytetrahydrobiopterin <=> H2O + quinonoid dihydrobiopterin  (cytosol)
   Genes: PCBD2 or PCBD1
   Evidence: PMID 1988938, 1355046, 10727395

22. MAR04540, EC 4.2.1.96
   4alpha-hydroxytetrahydrobiopterin <=> H2O + O2-4a-cyclic-tetrahydrobiopterin  (nucleus)
   Genes: PCBD2 or PCBD1
   Evidence: PMID 10727395, 8921004, 10727395, 10727395, 10727395

23. MAR04542, EC 4.2.1.96
   O2-4a-cyclic-tetrahydrobiopterin <=> quinonoid dihydrobiopterin  (nucleus)
   Genes: PCBD2 or PCBD1
   Evidence: PMID 8921004

24. 4a-hydroxytetrahydrobiopterin hydro-lyase (MAR04544), EC 4.2.1.96
   4alpha-hydroxytetrahydrobiopterin <=> H2O + quinonoid dihydrobiopterin  (nucleus)
   Genes: PCBD2 or PCBD1
   Evidence: PMID 1988938, 1355046, 10727395

25. 2,5-diaminopyrimidine nucleoside triphosphate mutase (MAR04835), EC 3.5.4.16
   2,5-diamino-6-(5-triphosphoryl-3,4-trihydroxy-2-oxopentyl)-amino-4-oxopyrimidine <=> 2,5-diaminopyrimidine nucleoside triphosphate  (cytosol)
   Genes: GCH1
   Evidence: PMID 10727395

26. 2,5-diaminopyrimidine nucleoside triphosphate mutase (MAR04836), EC 3.5.4.16
   2,5-diamino-6-(5-triphosphoryl-3,4-trihydroxy-2-oxopentyl)-amino-4-oxopyrimidine <=> 2,5-diaminopyrimidine nucleoside triphosphate  (nucleus)
   Genes: GCH1
   Evidence: PMID 10727395

27. 4a-hydroxytetrahydrobiopterin hydro-lyase (MAR08538), EC 4.2.1.96
   4alpha-hydroxytetrahydrobiopterin => dihydrobiopterin + H2O  (cytosol)
   Genes: PCBD2 or PCBD1

Genes: GCH1, PTS, SPR, QDPR, PCBD2, PCBD1, ALPL, ALPP, ALPG, ALPI, TPH1, TPH2